A KEGG organism pathway
Organism: Methanothermobacter sp. EMTCatA1 (Prokaryotes > Archaea > Methanobacteriota > Methanothermobacter)
The steps and any description are KEGG's general ones. This genome's genes are matched to them by orthology.

Reaction sequence 1
1. 2-Oxoglutarate + Acetyl-CoA <=> (R)-2-Hydroxybutane-1,2,4-tricarboxylate. Acetyl-CoA + H2O + 2-Oxoglutarate <=> (R)-2-Hydroxybutane-1,2,4-tricarboxylate + CoA (R00271, EC 2.3.3.14). Catalysed by methanogen homocitrate synthase: leuA_3 (tca_01580).
2. (R)-2-Hydroxybutane-1,2,4-tricarboxylate <=> (Z)-But-1-ene-1,2,4-tricarboxylate. (R)-2-Hydroxybutane-1,2,4-tricarboxylate <=> (Z)-But-1-ene-1,2,4-tricarboxylate + H2O (R03444, EC 4.2.1.114). Catalysed by methanogen homoaconitase large subunit: dmdA_2 (tca_01581); methanogen homoaconitase small subunit: DmdB_1 (tca_00796).
3. (Z)-But-1-ene-1,2,4-tricarboxylate <=> Homoisocitrate. Homoisocitrate <=> (Z)-But-1-ene-1,2,4-tricarboxylate + H2O (R04371, EC 4.2.1.114). Catalysed by methanogen homoaconitase large subunit: dmdA_2; methanogen homoaconitase small subunit: DmdB_1.
  Alternative to steps 2-3: (R)-2-Hydroxybutane-1,2,4-tricarboxylate <=> Homoisocitrate (R09720, EC 4.2.1.114). Catalysed by methanogen homoaconitase large subunit: dmdA_2; methanogen homoaconitase small subunit: DmdB_1.
4. Homoisocitrate <=> 2-Oxoadipate. Homoisocitrate + NAD+ <=> 2-Oxoadipate + CO2 + NADH + H+ (R01934, EC 1.1.1.87). Catalysed by methanogen homoisocitrate dehydrogenase: hicd_1 (tca_00168).
5. 2-Oxoadipate + Acetyl-CoA <=> (R)-(Homo)2-citrate. 2-Oxoadipate + Acetyl-CoA + H2O <=> (R)-(Homo)2-citrate + CoA (R08331, EC 2.3.3.-). Catalysed by methanogen homocitrate synthase: leuA_3.
6. (R)-(Homo)2-citrate <=> cis-(Homo)2-aconitate. (R)-(Homo)2-citrate <=> cis-(Homo)2-aconitate + H2O (R10392, EC 4.2.1.114). Catalysed by methanogen homoaconitase large subunit: dmdA_2; methanogen homoaconitase small subunit: DmdB_1.
7. cis-(Homo)2-aconitate <=> (-)-threo-Iso(homo)2-citrate. cis-(Homo)2-aconitate + H2O <=> (-)-threo-Iso(homo)2-citrate (R10393, EC 4.2.1.114). Catalysed by methanogen homoaconitase large subunit: dmdA_2; methanogen homoaconitase small subunit: DmdB_1.
  Alternative to steps 6-7: (R)-(Homo)2-citrate <=> (-)-threo-Iso(homo)2-citrate (R10391, EC 4.2.1.114). Catalysed by methanogen homoaconitase large subunit: dmdA_2; methanogen homoaconitase small subunit: DmdB_1.
8. (-)-threo-Iso(homo)2-citrate <=> 2-Oxopimelate. (-)-threo-Iso(homo)2-citrate + NAD+ <=> 2-Oxopimelate + CO2 + NADH + H+ (R08214, EC 1.1.1.-). Catalysed by methanogen homoisocitrate dehydrogenase: hicd_1.
9. 2-Oxopimelate + Acetyl-CoA <=> (R)-(Homo)3-citrate. 2-Oxopimelate + Acetyl-CoA + H2O <=> (R)-(Homo)3-citrate + CoA (R08332, EC 2.3.3.-). Catalysed by methanogen homocitrate synthase: leuA_3.
10. (R)-(Homo)3-citrate <=> cis-(Homo)3-aconitate. (R)-(Homo)3-citrate <=> cis-(Homo)3-aconitate + H2O (R10395, EC 4.2.1.114). Catalysed by methanogen homoaconitase large subunit: dmdA_2; methanogen homoaconitase small subunit: DmdB_1.
11. cis-(Homo)3-aconitate <=> (-)-threo-Iso(homo)3-citrate. cis-(Homo)3-aconitate + H2O <=> (-)-threo-Iso(homo)3-citrate (R10396, EC 4.2.1.114). Catalysed by methanogen homoaconitase large subunit: dmdA_2; methanogen homoaconitase small subunit: DmdB_1.
  Alternative to steps 10-11: (R)-(Homo)3-citrate <=> (-)-threo-Iso(homo)3-citrate (R10394, EC 4.2.1.114). Catalysed by methanogen homoaconitase large subunit: dmdA_2; methanogen homoaconitase small subunit: DmdB_1.
12. (-)-threo-Iso(homo)3-citrate <=> 2-Oxosuberate. (-)-threo-Iso(homo)3-citrate + NAD+ <=> 2-Oxosuberate + CO2 + NADH + H+ (R08215, EC 1.1.1.-). Catalysed by methanogen homoisocitrate dehydrogenase: hicd_1.

Reaction sequence 2
1. CO2 <=> Formylmethanofuran. Formylmethanofuran + 2 Oxidized ferredoxin + H2O <=> Methanofuran + 2 Reduced ferredoxin + CO2 + 2 H+ (R03015, EC 1.2.7.12). Catalysed by formylmethanofuran dehydrogenase subunit A: fhcA (tca_01506); formylmethanofuran dehydrogenase subunit B: fdhF_1 (tca_00883), fdhF_3 (tca_01508); formylmethanofuran dehydrogenase subunit C: fhcC_1 (tca_00882), fhcC_2 (tca_01507); formylmethanofuran dehydrogenase subunit D: tca_01505; 4Fe-4S ferredoxin: rsxB_3 (tca_01502); 4Fe-4S ferredoxin: por (tca_00889), nuoI (tca_01503); 4Fe-4S ferredoxin: ndhI_5 (tca_01504); formylmethanofuran dehydrogenase subunit E: tca_00881, tca_01298.
2. Formylmethanofuran <=> 5-Formyl-5,6,7,8-tetrahydromethanopterin. Formylmethanofuran + 5,6,7,8-Tetrahydromethanopterin <=> Methanofuran + 5-Formyl-5,6,7,8-tetrahydromethanopterin (R03390, EC 2.3.1.101). Catalysed by formylmethanofuran--tetrahydromethanopterin N-formyltransferase: fhcD_1 (tca_00370), fhcD_2 (tca_01215).
3. 5-Formyl-5,6,7,8-tetrahydromethanopterin <=> 5,10-Methenyltetrahydromethanopterin. 5,10-Methenyltetrahydromethanopterin + H2O <=> 5-Formyl-5,6,7,8-tetrahydromethanopterin + H+ (R03464, EC 3.5.4.27). Catalysed by methenyltetrahydromethanopterin cyclohydrolase: mch (tca_00740).
4. 5,10-Methenyltetrahydromethanopterin => 5,10-Methylenetetrahydromethanopterin. 5,10-Methylenetetrahydromethanopterin + Coenzyme F420 + H+ <=> 5,10-Methenyltetrahydromethanopterin + Reduced coenzyme F420 (R04456, EC 1.5.98.1). Catalysed by methylenetetrahydromethanopterin dehydrogenase: tca_01413. Alternatively: 5,10-Methenyltetrahydromethanopterin + Hydrogen <=> 5,10-Methylenetetrahydromethanopterin + H+ (R04455, EC 1.12.98.2). Catalysed by 5,10-methenyltetrahydromethanopterin hydrogenase: tca_01099.
5. 5,10-Methylenetetrahydromethanopterin <=> 5-Methyl-5,6,7,8-tetrahydromethanopterin. 5,10-Methylenetetrahydromethanopterin + Reduced coenzyme F420 <=> 5-Methyl-5,6,7,8-tetrahydromethanopterin + Coenzyme F420 (R04464, EC 1.5.98.2). Catalysed by 5,10-methylenetetrahydromethanopterin reductase: tca_01698.
6. 5-Methyl-5,6,7,8-tetrahydromethanopterin + Coenzyme M => 2-(Methylthio)ethanesulfonate. 5-Methyl-5,6,7,8-tetrahydromethanopterin + Coenzyme M + 2 Sodium cation(side 1) <=> 5,6,7,8-Tetrahydromethanopterin + 2-(Methylthio)ethanesulfonate + 2 Sodium cation(side 2) (R04347, EC 7.2.1.4). Catalysed by tetrahydromethanopterin S-methyltransferase subunit A: tca_01026, tca_01116; tetrahydromethanopterin S-methyltransferase subunit B: tca_01117; tetrahydromethanopterin S-methyltransferase subunit C: tca_01118; tetrahydromethanopterin S-methyltransferase subunit D: tca_01119; tetrahydromethanopterin S-methyltransferase subunit E: tca_01120; tetrahydromethanopterin S-methyltransferase subunit F: tca_01115; tetrahydromethanopterin S-methyltransferase subunit G: tca_01114; tetrahydromethanopterin S-methyltransferase subunit H: tca_01113.
7. 2-(Methylthio)ethanesulfonate + Coenzyme B <=> Methane + Coenzyme M 7-mercaptoheptanoylthreonine-phosphate heterodisulfide. Coenzyme B + 2-(Methylthio)ethanesulfonate <=> Coenzyme M 7-mercaptoheptanoylthreonine-phosphate heterodisulfide + Methane (R04541, EC 2.8.4.1). Catalysed by methyl-coenzyme M reductase alpha subunit: tca_01085, tca_01121; methyl-coenzyme M reductase beta subunit: tca_01088, tca_01125; methyl-coenzyme M reductase gamma subunit: tca_01086, tca_01122.
8. Coenzyme M 7-mercaptoheptanoylthreonine-phosphate heterodisulfide <=> Coenzyme B + Coenzyme M. Coenzyme B + Coenzyme M + 2 Oxidized ferredoxin <=> Coenzyme M 7-mercaptoheptanoylthreonine-phosphate heterodisulfide + 2 Reduced ferredoxin + 2 H+ (R11931, EC 1.8.7.3). Catalysed by heterodisulfide reductase subunit A2: rsxB_2 (tca_01335); heterodisulfide reductase subunit B2: lutA (tca_01815); heterodisulfide reductase subunit C2: tca_01814. Alternatively: Coenzyme M 7-mercaptoheptanoylthreonine-phosphate heterodisulfide + Dihydromethanophenazine <=> Coenzyme B + Coenzyme M + Methanophenazine (R04540, EC 1.8.98.1). Catalysed by heterodisulfide reductase subunit D: glpC (tca_00123). Alternatively: Coenzyme B + Coenzyme M + 2 Coenzyme F420 + 2 Reduced ferredoxin + 2 H+ <=> Coenzyme M 7-mercaptoheptanoylthreonine-phosphate heterodisulfide + 2 Reduced coenzyme F420 + 2 Oxidized ferredoxin (R11928, EC 1.8.98.4). Catalysed by heterodisulfide reductase subunit A2: rsxB_2; heterodisulfide reductase subunit B2: lutA; heterodisulfide reductase subunit C2: tca_01814. Alternatively: Coenzyme B + Coenzyme M + 2 Reduced ferredoxin + 2 H+ <=> Coenzyme M 7-mercaptoheptanoylthreonine-phosphate heterodisulfide + 2 Oxidized ferredoxin + 2 Hydrogen (R11943, EC 1.8.98.5). Catalysed by heterodisulfide reductase subunit A2: rsxB_2; heterodisulfide reductase subunit B2: lutA; heterodisulfide reductase subunit C2: tca_01814; F420-non-reducing hydrogenase large subunit: hoxH (tca_01090); F420-non-reducing hydrogenase iron-sulfur subunit: tca_01092, tca_01094; F420-non-reducing hydrogenase small subunit: hoxY (tca_01091). Alternatively: Coenzyme B + Coenzyme M + 2 Reduced ferredoxin + 2 CO2 + 2 H+ <=> Coenzyme M 7-mercaptoheptanoylthreonine-phosphate heterodisulfide + 2 Oxidized ferredoxin + 2 Formate (R11944, EC 1.8.98.6). Catalysed by formate dehydrogenase (coenzyme F420) beta subunit: tca_01095; heterodisulfide reductase subunit A2: rsxB_2; heterodisulfide reductase subunit B2: lutA; heterodisulfide reductase subunit C2: tca_01814; F420-non-reducing hydrogenase iron-sulfur subunit: tca_01092, tca_01094; formate dehydrogenase (coenzyme F420) alpha subunit: tca_01096.

Reaction sequence 3 (genes listed for only part of it)
1. Acetate <=> Acetyl phosphate. Reaction R00315. No gene is listed for this step.
2. Acetyl phosphate <=> Acetyl-CoA. Reaction R00230. No gene is listed for this step.
  Alternative to steps 1-2: Acetate <=> Acetyl-CoA. ATP + Acetate + CoA <=> AMP + Diphosphate + Acetyl-CoA (R00235, EC 6.2.1.1). Catalysed by acetyl-CoA synthetase: acs (tca_00197), acsA_1 (tca_00676), acsA_3 (tca_01553).
3. Acetyl-CoA <=> 5-Methyl-5,6,7,8-tetrahydromethanopterin. Acetyl-CoA + 5,6,7,8-Tetrahydromethanopterin <=> CoA + 5-Methyl-5,6,7,8-tetrahydromethanopterin + CO (R09096). Catalysed by acetyl-CoA decarbonylase/synthase, CODH/ACS complex subunit beta: tca_01657; acetyl-CoA decarbonylase/synthase, CODH/ACS complex subunit delta: acsD (tca_01659); acetyl-CoA decarbonylase/synthase, CODH/ACS complex subunit gamma: acsC_2 (tca_01660).
4. 5-Methyl-5,6,7,8-tetrahydromethanopterin + Coenzyme M => 2-(Methylthio)ethanesulfonate. Reaction R04347 (tca_01026, tca_01116, tca_01117, tca_01118, tca_01119, tca_01120, tca_01115, tca_01114, tca_01113), as in step 6 of reaction sequence 2.
5. 2-(Methylthio)ethanesulfonate + Coenzyme B <=> Methane + Coenzyme M 7-mercaptoheptanoylthreonine-phosphate heterodisulfide. Reaction R04541 (tca_01085, tca_01121, tca_01088, tca_01125, tca_01086, tca_01122), as in step 7 of reaction sequence 2.
6. Coenzyme M 7-mercaptoheptanoylthreonine-phosphate heterodisulfide <=> Coenzyme B + Coenzyme M. Reaction R11931 (rsxB_2, lutA, tca_01814), as in step 8 of reaction sequence 2. Alternatively: Reaction R04540 (glpC), as in step 8 of reaction sequence 2. Alternatively: Reaction R11928 (rsxB_2, lutA, tca_01814), as in step 8 of reaction sequence 2. Alternatively: Reaction R11943 (rsxB_2, lutA, tca_01814, hoxH, tca_01092, tca_01094, hoxY), as in step 8 of reaction sequence 2. Alternatively: Reaction R11944 (tca_01095, rsxB_2, lutA, tca_01814, tca_01092, tca_01094, tca_01096), as in step 8 of reaction sequence 2.

Reaction sequence 4
1. Acetyl-CoA <=> Pyruvate. 2 Reduced ferredoxin + Acetyl-CoA + CO2 + 2 H+ <=> 2 Oxidized ferredoxin + Pyruvate + CoA (R01196, EC 1.2.7.1, 1.2.7.11). Catalysed by pyruvate ferredoxin oxidoreductase alpha subunit: porA (tca_01685); pyruvate ferredoxin oxidoreductase beta subunit: tca_01684; pyruvate ferredoxin oxidoreductase delta subunit: porD_2 (tca_01686); pyruvate ferredoxin oxidoreductase gamma subunit: porC (tca_01687); 2-oxoglutarate/2-oxoacid ferredoxin oxidoreductase subunit alpha: korA_1 (tca_00508), korA_3 (tca_00994); 2-oxoglutarate/2-oxoacid ferredoxin oxidoreductase subunit beta: korB_1 (tca_00509), korB_3 (tca_00995).
2. Pyruvate <=> Oxaloacetate. ATP + Pyruvate + HCO3- <=> ADP + Orthophosphate + Oxaloacetate (R00344, EC 6.4.1.1). Catalysed by pyruvate carboxylase subunit A: accC (tca_01855); pyruvate carboxylase subunit B: cfiA (tca_01063).
3. Oxaloacetate <=> (S)-Malate. (S)-Malate + NAD+ <=> Oxaloacetate + NADH + H+ (R00342, EC 1.1.1.37). Catalysed by malate dehydrogenase: ldh (tca_00171).
4. (S)-Malate <=> Fumarate. (S)-Malate <=> Fumarate + H2O (R01082, EC 4.2.1.2). Catalysed by fumarate hydratase subunit alpha: ttdA_1 (tca_00926), ttdA_2 (tca_01681); fumarate hydratase subunit beta: fumB (tca_01071), ttdB (tca_01848).
5. Fumarate <=> Succinate. Fumarate + Coenzyme M + Coenzyme B <=> Succinate + Coenzyme M 7-mercaptoheptanoylthreonine-phosphate heterodisulfide (R10660, EC 1.3.4.1). Catalysed by fumarate reductase (CoM/CoB) subunit A: nadB (tca_01449); fumarate reductase (CoM/CoB) subunit B: frdB (tca_01787).
6. Succinate <=> Succinyl-CoA. ATP + Succinate + CoA <=> ADP + Orthophosphate + Succinyl-CoA (R00405, EC 6.2.1.5). Catalysed by succinyl-CoA synthetase alpha subunit: sucD (tca_00534); succinyl-CoA synthetase beta subunit: sucC (tca_00997).
7. Succinyl-CoA <=> 2-Oxoglutarate. 2 Reduced ferredoxin + Succinyl-CoA + CO2 + 2 H+ <=> 2 Oxidized ferredoxin + 2-Oxoglutarate + CoA (R01197, EC 1.2.7.11, 1.2.7.3). Catalysed by 2-oxoglutarate/2-oxoacid ferredoxin oxidoreductase subunit alpha: korA_1, korA_3; 2-oxoglutarate/2-oxoacid ferredoxin oxidoreductase subunit beta: korB_1, korB_3; 2-oxoglutarate ferredoxin oxidoreductase subunit delta: tca_00993; 2-oxoglutarate ferredoxin oxidoreductase subunit gamma: padE (tca_00996).

Reaction sequence 5
1. 5-Amino-6-(1-D-ribitylamino)uracil <=> 5-Amino-5-(4-hydroxybenzyl)-6-(D-ribitylimino)-5,6-dihydrouracil. 5-Amino-6-(1-D-ribitylamino)uracil + L-Tyrosine + S-Adenosyl-L-methionine <=> 5-Amino-5-(4-hydroxybenzyl)-6-(D-ribitylimino)-5,6-dihydrouracil + Iminoglycine + L-Methionine + 5'-Deoxyadenosine (R12161, EC 2.5.1.147). Catalysed by 5-amino-6-(D-ribitylamino)uracil---L-tyrosine 4-hydroxyphenyl transferase: fbiC_1 (tca_00787).
2. 5-Amino-5-(4-hydroxybenzyl)-6-(D-ribitylimino)-5,6-dihydrouracil <=> 7,8-Didemethyl-8-hydroxy-5-deazariboflavin. 5-Amino-5-(4-hydroxybenzyl)-6-(D-ribitylimino)-5,6-dihydrouracil + S-Adenosyl-L-methionine <=> 7,8-Didemethyl-8-hydroxy-5-deazariboflavin + Ammonia + L-Methionine + 5'-Deoxyadenosine (R12162, EC 4.3.1.32). Catalysed by 7,8-didemethyl-8-hydroxy-5-deazariboflavin synthase: fbiC_2 (tca_01155).
3. New starting compound: (2S)-2-Phospholactate <=> (2S)-Lactyl-2-diphospho-5'-guanosine. (2S)-2-Phospholactate + GTP <=> (2S)-Lactyl-2-diphospho-5'-guanosine + Diphosphate (R09397, EC 2.7.7.68). Catalysed by 2-phospho-L-lactate/phosphoenolpyruvate guanylyltransferase: cofC (tca_00584).
4. (2S)-Lactyl-2-diphospho-5'-guanosine + 7,8-Didemethyl-8-hydroxy-5-deazariboflavin <=> Coenzyme F420-0. 7,8-Didemethyl-8-hydroxy-5-deazariboflavin + (2S)-Lactyl-2-diphospho-5'-guanosine <=> Coenzyme F420-0 + GMP (R09398, EC 2.7.8.28). Catalysed by LPPG:FO 2-phospho-L-lactate transferase: cofD (tca_00979).
5. Coenzyme F420-0 <=> Coenzyme F420-1. Coenzyme F420-0 + GTP + L-Glutamate <=> Coenzyme F420-1 + GDP + Orthophosphate (R09399, EC 6.3.2.31). Catalysed by coenzyme F420-0:L-glutamate ligase / coenzyme F420-1:gamma-L-glutamate ligase: fbiB_1 (tca_00980).
6. Coenzyme F420-1 <=> Coenzyme F420. Coenzyme F420-1 + GTP + L-Glutamate <=> Coenzyme F420 + GDP + Orthophosphate (R09400, EC 6.3.2.34). Catalysed by coenzyme F420-0:L-glutamate ligase / coenzyme F420-1:gamma-L-glutamate ligase: fbiB_1.

Reaction sequence 6
1. Phosphoenolpyruvate <=> (2R)-O-Phospho-3-sulfolactate. (2R)-O-Phospho-3-sulfolactate <=> Sulfite + Phosphoenolpyruvate (R07476, EC 4.4.1.19). Catalysed by phosphosulfolactate synthase: yitD (tca_01621).
2. (2R)-O-Phospho-3-sulfolactate <=> (2R)-3-Sulfolactate. (2R)-O-Phospho-3-sulfolactate + H2O <=> (2R)-3-Sulfolactate + Orthophosphate (R05789, EC 3.1.3.71). Catalysed by 2-phosphosulfolactate phosphatase: comB (tca_01138).
3. (2R)-3-Sulfolactate <=> 3-Sulfopyruvate. (2R)-3-Sulfolactate + NAD+ <=> 3-Sulfopyruvate + NADH + H+ (R07136, EC 1.1.1.337, 1.1.1.37). Catalysed by malate dehydrogenase: ldh; L-2-hydroxycarboxylate dehydrogenase (NAD+): yjmC (tca_01162).
4. 3-Sulfopyruvate <=> Sulfoacetaldehyde. 3-Sulfopyruvate <=> Sulfoacetaldehyde + CO2 (R05774, EC 4.1.1.79). Catalysed by sulfopyruvate decarboxylase subunit alpha: tca_01163; sulfopyruvate decarboxylase subunit beta: tca_01164.
5. Sulfoacetaldehyde <=> Coenzyme M. [Protein]-S-sulfanyl-L-cysteine + Sulfoacetaldehyde + 4 Reduced ferredoxin + 4 H+ <=> [Protein]-L-cysteine + Coenzyme M + 4 Oxidized ferredoxin (R09153, EC 2.8.1.17). Catalysed by sulfoacetaldehyde sulfurtransferase: porD_1 (tca_01631).

Reaction sequence 7
1. CO2 <=> CO. CO + H2O + 2 Oxidized ferredoxin <=> CO2 + 2 Reduced ferredoxin + 2 H+ (R07157, EC 1.2.7.4). Catalysed by anaerobic carbon-monoxide dehydrogenase, CODH/ACS complex subunit alpha: tca_00999, tca_01655; anaerobic carbon-monoxide dehydrogenase, CODH/ACS complex subunit epsilon: tca_00998, tca_01656; anaerobic carbon-monoxide dehydrogenase iron sulfur subunit: cooF_1 (tca_01000), cooF_3 (tca_01682), hyfA (tca_01683).
2. CO <=> Acetyl-CoA. Reaction R09096 (tca_01657, acsD, acsC_2), as in step 3 of reaction sequence 3. Alternatively: Acetyl-CoA + Tetrahydrosarcinapterin <=> CoA + 5-Methyl-H4SPT + CO (R10219). Catalysed by acetyl-CoA decarbonylase/synthase, CODH/ACS complex subunit beta: tca_01657; acetyl-CoA decarbonylase/synthase, CODH/ACS complex subunit delta: acsD; acetyl-CoA decarbonylase/synthase, CODH/ACS complex subunit gamma: acsC_2.

Reaction sequence 8
1. D-Fructose 6-phosphate <=> D-arabino-Hex-3-ulose 6-phosphate. D-arabino-Hex-3-ulose 6-phosphate <=> D-Fructose 6-phosphate (R05339, EC 5.3.1.27). Catalysed by 6-phospho-3-hexuloisomerase: hxlB_1 (tca_00229), hxlB_2 (tca_01495).
2. D-arabino-Hex-3-ulose 6-phosphate <=> D-Ribulose 5-phosphate. D-Ribulose 5-phosphate + Formaldehyde <=> D-arabino-Hex-3-ulose 6-phosphate (R05338, EC 4.1.2.43). Catalysed by 3-hexulose-6-phosphate synthase: proA (tca_00853); bifunctional enzyme Fae/Hps: fae (tca_01421).
3. D-Ribulose 5-phosphate <=> D-Ribose 5-phosphate. D-Ribose 5-phosphate <=> D-Ribulose 5-phosphate (R01056, EC 5.3.1.6). Catalysed by ribose 5-phosphate isomerase A: rpiA (tca_00579).

Reaction sequence 9 (genes listed for only part of it)
1. Acetyl-CoA <=> Pyruvate. Reaction R01196 (porA, tca_01684, porD_2, porC, korA_1, korA_3, korB_1, korB_3), as in step 1 of reaction sequence 4.
2. Pyruvate <=> Phosphoenolpyruvate. ATP + Pyruvate + H2O <=> AMP + Phosphoenolpyruvate + Orthophosphate (R00199, EC 2.7.9.2). Catalysed by pyruvate, water dikinase: ppsA_2 (tca_01073).
3. Phosphoenolpyruvate <=> Oxaloacetate. Orthophosphate + Oxaloacetate <=> H2O + Phosphoenolpyruvate + CO2 (R00345, EC 4.1.1.31). Catalysed by phosphoenolpyruvate carboxylase: ppcA (tca_00906).
  Alternative to steps 2-3: Pyruvate <=> Oxaloacetate. Reaction R00344 (accC, cfiA), as in step 2 of reaction sequence 4.
4. Oxaloacetate <=> (S)-Malate. Reaction R00342 (ldh), as in step 3 of reaction sequence 4.
5. (S)-Malate <=> Fumarate. Reaction R01082 (ttdA_1, ttdA_2, fumB, ttdB), as in step 4 of reaction sequence 4.
6. Fumarate <=> Succinate. Reaction R02164 or R00402. No gene is listed for this step.
7. Succinate <=> Succinyl-CoA. Reaction R00405 (sucD, sucC), as in step 6 of reaction sequence 4.
8. Succinyl-CoA <=> 2-Oxoglutarate. Reaction R01197 (korA_1, korA_3, korB_1, korB_3, tca_00993, padE), as in step 7 of reaction sequence 4.
9. 2-Oxoglutarate <=> Isocitrate. Reaction R00267. No gene is listed for this step.
10. Isocitrate <=> cis-Aconitate. Reaction R01900. No gene is listed for this step.
11. cis-Aconitate <=> Citrate. Reaction R01325. No gene is listed for this step.
12. Citrate <=> (3S)-Citryl-CoA. Reaction R01322. No gene is listed for this step.
13. (3S)-Citryl-CoA <=> Oxaloacetate + Acetyl-CoA. Reaction R00354. No gene is listed for this step.

Reaction sequence 10 (genes listed for only part of it)
1. Sirohydrochlorin <=> Nickel-sirohydrochlorin. Sirohydrochlorin + Nickel(2+) <=> Nickel-sirohydrochlorin + 2 H+ (R11626, EC 4.99.1.11). Catalysed by sirohydrochlorin cobalto/nickelchelatase: cbiX (tca_01350).
2. Nickel-sirohydrochlorin <=> Nickel-sirohydrochlorin a,c-diamide. Reaction R11627. No gene is listed for this step.
3. Nickel-sirohydrochlorin a,c-diamide <=> 15,17(3)-Seco-F430-17(3)-acid. ATP + Nickel-sirohydrochlorin a,c-diamide + 3 Reduced acceptor + H2O <=> ADP + Orthophosphate + 15,17(3)-Seco-F430-17(3)-acid + 3 Acceptor (R11628, EC 6.3.3.7). Catalysed by Ni-sirohydrochlorin a,c-diamide reductive cyclase subunit CfbC: nifH1_1 (tca_00613); Ni-sirohydrochlorin a,c-diamide reductive cyclase subunit CfbD: nifD_1 (tca_01470).
4. 15,17(3)-Seco-F430-17(3)-acid <=> Coenzyme F430. 15,17(3)-Seco-F430-17(3)-acid + ATP <=> Coenzyme F430 + ADP + Orthophosphate (R11629, EC 6.4.1.9). Catalysed by coenzyme F430 synthetase: murF (tca_00838).

Further reactions
  Acetoacetyl-CoA <=> Acetyl-CoA. 2 Acetyl-CoA <=> CoA + Acetoacetyl-CoA (R00238, EC 2.3.1.9). Catalysed by acetyl-CoA C-acetyltransferase: pcaF (tca_00760).
  2-Hydroxymuconate <=> gamma-Oxalocrotonate (R03966, EC 5.3.2.6). Catalysed by 4-oxalocrotonate tautomerase: tca_01555.
  2-Hydroxy-5-methyl-cis,cis-muconate <=> 2-Oxo-5-methyl-cis-muconate (R05389, EC 5.3.2.6). Catalysed by 4-oxalocrotonate tautomerase: tca_01555.
  3-Phospho-D-glycerate <=> 3-Phospho-D-glyceroyl phosphate. ATP + 3-Phospho-D-glycerate <=> ADP + 3-Phospho-D-glyceroyl phosphate (R01512, EC 2.7.2.3). Catalysed by phosphoglycerate kinase: pgk (tca_01006).
  3-Phospho-D-glyceroyl phosphate <=> D-Glyceraldehyde 3-phosphate. D-Glyceraldehyde 3-phosphate + Orthophosphate + NAD+ <=> 3-Phospho-D-glyceroyl phosphate + NADH + H+ (R01061, EC 1.2.1.59). Catalysed by glyceraldehyde-3-phosphate dehydrogenase (NAD(P)+) (phosphorylating): tca_00970.
  3-Phospho-D-glyceroyl phosphate <=> D-Glyceraldehyde 3-phosphate. D-Glyceraldehyde 3-phosphate + Orthophosphate + NADP+ <=> 3-Phospho-D-glyceroyl phosphate + NADPH + H+ (R01063, EC 1.2.1.59). Catalysed by glyceraldehyde-3-phosphate dehydrogenase (NAD(P)+) (phosphorylating): tca_00970.
  D-Glyceraldehyde 3-phosphate <=> Glycerone phosphate (R01015, EC 5.3.1.1). Catalysed by triosephosphate isomerase (TIM): tpiA (tca_01005).
  D-Glyceraldehyde 3-phosphate + Glycerone phosphate <=> D-Fructose 1,6-bisphosphate. D-Fructose 1,6-bisphosphate <=> Glycerone phosphate + D-Glyceraldehyde 3-phosphate (R01068, EC 4.1.2.13). Catalysed by fructose 1,6-bisphosphate aldolase/phosphatase: tca_01633; fructose-bisphosphate aldolase / 2-amino-3,7-dideoxy-D-threo-hept-6-ulosonate synthase: griI (tca_00548).
  D-Fructose 1,6-bisphosphate <=> D-Fructose 6-phosphate. D-Fructose 1,6-bisphosphate + H2O <=> D-Fructose 6-phosphate + Orthophosphate (R00762, EC 3.1.3.11). Catalysed by fructose 1,6-bisphosphate aldolase/phosphatase: tca_01633.
  Glycine <=> L-Serine. 5,10-Methylenetetrahydrofolate + Glycine + H2O <=> Tetrahydrofolate + L-Serine (R00945, EC 2.1.2.1). Catalysed by glycine hydroxymethyltransferase: glyA (tca_01334).
  2-Phospho-D-glycerate <=> Phosphoenolpyruvate. 2-Phospho-D-glycerate <=> Phosphoenolpyruvate + H2O (R00658, EC 4.2.1.11). Catalysed by enolase 1/2/3: eno2 (tca_00043).
  Phenylacetic acid <=> Phenylacetyl-CoA. ATP + Phenylacetic acid + CoA <=> AMP + Diphosphate + Phenylacetyl-CoA (R02539, EC 6.2.1.30). Catalysed by phenylacetate-CoA ligase: paaK_1 (tca_00145), paaK_2 (tca_01791).
  CO2 <=> Formate. Formate + NADP+ <=> CO2 + NADPH + H+ (R00134, EC 1.17.1.10). Catalysed by formate dehydrogenase (NADP+) alpha subunit: fdhF_2 (tca_01501).
  Acetyl-CoA + Tetrahydrofolate <=> CO + 5-Methyltetrahydrofolate. Tetrahydrofolate + Acetyl-CoA <=> 5-Methyltetrahydrofolate + CoA + CO (R10243, EC 2.1.1.258, 2.3.1.169). Catalysed by acetyl-CoA decarbonylase/synthase, CODH/ACS complex subunit delta: acsD; acetyl-CoA decarbonylase/synthase, CODH/ACS complex subunit gamma: acsC_2.
  L-Aspartate <=> 4-Phospho-L-aspartate. ATP + L-Aspartate <=> ADP + 4-Phospho-L-aspartate (R00480, EC 2.7.2.4). Catalysed by aspartate kinase: ask (tca_00769).
  4-Phospho-L-aspartate <=> L-Aspartate 4-semialdehyde. L-Aspartate 4-semialdehyde + Orthophosphate + NADP+ <=> 4-Phospho-L-aspartate + NADPH + H+ (R02291, EC 1.2.1.11). Catalysed by aspartate-semialdehyde dehydrogenase: asd (tca_00766).
  Acetylene <=> Ethylene. Acetylene + Reduced ferredoxin + 2 H+ + ATP + H2O <=> Ethylene + Oxidized ferredoxin + ADP + Orthophosphate (R05496, EC 1.18.6.1). Catalysed by nitrogenase molybdenum-iron protein alpha chain: vnfD (tca_01512); nitrogenase iron protein NifH: nifH1_2 (tca_01509); nitrogenase molybdenum-iron protein beta chain: nifK_1 (tca_01513).
  Phosphoenolpyruvate <=> Enolpyruvoyl-2-diphospho-5'-guanosine. Phosphoenolpyruvate + GTP <=> Enolpyruvoyl-2-diphospho-5'-guanosine + Diphosphate (R12646, EC 2.7.7.105). Catalysed by 2-phospho-L-lactate/phosphoenolpyruvate guanylyltransferase: cofC.
  Enolpyruvoyl-2-diphospho-5'-guanosine + 7,8-Didemethyl-8-hydroxy-5-deazariboflavin <=> Dehydro coenzyme F420-0. Enolpyruvoyl-2-diphospho-5'-guanosine + 7,8-Didemethyl-8-hydroxy-5-deazariboflavin <=> GMP + Dehydro coenzyme F420-0 (R12648, EC 2.7.8.28). Catalysed by LPPG:FO 2-phospho-L-lactate transferase: cofD.
  Pyruvate <=> Acetyl-CoA. Pyruvate + CoA + NAD+ <=> Acetyl-CoA + CO2 + NADH + H+ (R00209, EC 1.2.1.104). Catalysed by dihydrolipoyl dehydrogenase: garB (tca_01595).
  2-Oxoglutarate <=> Succinyl-CoA. 2-Oxoglutarate + CoA + NAD+ <=> Succinyl-CoA + CO2 + NADH + H+ (R08549, EC 1.2.1.105). Catalysed by dihydrolipoyl dehydrogenase: garB.
  L-Glutamate <=> L-Glutamyl-tRNA(Glu). tRNA(Glu) + L-Glutamate + ATP <=> L-Glutamyl-tRNA(Glu) + Diphosphate + AMP (R05578, EC 6.1.1.17). Catalysed by glutamyl-tRNA synthetase: glnS (tca_00051).
  L-Glutamyl-tRNA(Glu) <=> (S)-4-Amino-5-oxopentanoate. L-Glutamyl-tRNA(Glu) + NADPH + H+ <=> (S)-4-Amino-5-oxopentanoate + tRNA(Glu) + NADP+ (R04109, EC 1.2.1.70). Catalysed by glutamyl-tRNA reductase: hemA (tca_00973).
  (S)-4-Amino-5-oxopentanoate <=> 5-Aminolevulinate. 5-Aminolevulinate <=> (S)-4-Amino-5-oxopentanoate (R02272, EC 5.4.3.8). Catalysed by glutamate-1-semialdehyde 2,1-aminomutase: hemL (tca_00208).
  5-Aminolevulinate <=> Porphobilinogen. 2 5-Aminolevulinate <=> Porphobilinogen + 2 H2O (R00036, EC 4.2.1.24). Catalysed by porphobilinogen synthase: hemB (tca_00713).
  Porphobilinogen <=> Hydroxymethylbilane. 4 Porphobilinogen + H2O <=> Hydroxymethylbilane + 4 Ammonia (R00084, EC 2.5.1.61). Catalysed by hydroxymethylbilane synthase: hemC (tca_00839).
  Hydroxymethylbilane <=> Uroporphyrinogen III. Hydroxymethylbilane <=> Uroporphyrinogen III + H2O (R03165, EC 4.2.1.75). Catalysed by uroporphyrinogen-III synthase: tca_00150.
  Uroporphyrinogen III <=> Precorrin 2. 2 S-Adenosyl-L-methionine + Uroporphyrinogen III <=> 2 S-Adenosyl-L-homocysteine + Precorrin 2 (R03194, EC 2.1.1.107). Catalysed by uroporphyrin-III C-methyltransferase: sumT (tca_00151).
  3-Phospho-D-glycerate <=> 3-Phosphonooxypyruvate. 3-Phospho-D-glycerate + NAD+ <=> 3-Phosphonooxypyruvate + NADH + H+ (R01513, EC 1.1.1.95). Catalysed by D-3-phosphoglycerate dehydrogenase / 2-oxoglutarate reductase: serA (tca_00933).
  D-Ribose 5-phosphate <=> 5-Phospho-alpha-D-ribose 1-diphosphate. ATP + D-Ribose 5-phosphate <=> AMP + 5-Phospho-alpha-D-ribose 1-diphosphate (R01049, EC 2.7.6.1). Catalysed by ribose-phosphate pyrophosphokinase: prs (tca_00751).
  L-Serine <=> 5,10-Methylenetetrahydromethanopterin. L-Serine + 5,6,7,8-Tetrahydromethanopterin <=> 5,10-Methylenetetrahydromethanopterin + Glycine + H2O (R09099, EC 2.1.2.1). Catalysed by glycine hydroxymethyltransferase: glyA.
  2-Phospho-D-glycerate <=> 3-Phospho-D-glycerate (R01518, EC 5.4.2.12). Catalysed by 2,3-bisphosphoglycerate-independent phosphoglycerate mutase: tca_00384, gpmI (tca_01540).
  4-Hydroxybenzoate <=> Phenol. 4-Hydroxybenzoate <=> Phenol + CO2 (R01238, EC 4.1.1.61). Catalysed by flavin prenyltransferase: bsdB (tca_00131).
  Formate <=> CO2. Formate + Coenzyme F420 <=> CO2 + Reduced coenzyme F420 (R10797, EC 1.17.98.3). Catalysed by formate dehydrogenase (coenzyme F420) beta subunit: tca_01095; formate dehydrogenase (coenzyme F420) alpha subunit: tca_01096.
  Formylmethanofuran <=> Formate. Formylmethanofuran + H2O <=> Formate + Methanofuran (R08060, EC 1.2.7.12). Catalysed by formylmethanofuran dehydrogenase subunit A: fhcA; formylmethanofuran dehydrogenase subunit B: fdhF_1, fdhF_3; formylmethanofuran dehydrogenase subunit C: fhcC_1, fhcC_2; formylmethanofuran dehydrogenase subunit D: tca_01505; 4Fe-4S ferredoxin: rsxB_3; 4Fe-4S ferredoxin: por, nuoI; 4Fe-4S ferredoxin: ndhI_5; formylmethanofuran dehydrogenase subunit E: tca_00881, tca_01298.
  Links Coenzyme M + 5-Methyl-H4SPT and 2-(Methylthio)ethanesulfonate + Tetrahydrosarcinapterin. 5-Methyl-H4SPT + Coenzyme M + 2 Sodium cation(side 1) <=> Tetrahydrosarcinapterin + 2-(Methylthio)ethanesulfonate + 2 Sodium cation(side 2) (R12291, EC 7.2.1.4). Catalysed by tetrahydromethanopterin S-methyltransferase subunit A: tca_01026, tca_01116; tetrahydromethanopterin S-methyltransferase subunit B: tca_01117; tetrahydromethanopterin S-methyltransferase subunit C: tca_01118; tetrahydromethanopterin S-methyltransferase subunit D: tca_01119; tetrahydromethanopterin S-methyltransferase subunit E: tca_01120; tetrahydromethanopterin S-methyltransferase subunit F: tca_01115; tetrahydromethanopterin S-methyltransferase subunit G: tca_01114; tetrahydromethanopterin S-methyltransferase subunit H: tca_01113.
  Formaldehyde <=> 5,10-Methylenetetrahydromethanopterin. 5,6,7,8-Tetrahydromethanopterin + Formaldehyde <=> 5,10-Methylenetetrahydromethanopterin + H2O (R08058, EC 4.2.1.147). Catalysed by bifunctional enzyme Fae/Hps: fae.
  Methylamine <=> N-Methyl-L-glutamate. Methylamine + L-Glutamate <=> Ammonia + N-Methyl-L-glutamate (R01586, EC 2.1.1.21). Catalysed by methylamine---glutamate N-methyltransferase subunit A: purF_1 (tca_00173); methylamine---glutamate N-methyltransferase subunit B: tca_00174; methylamine---glutamate N-methyltransferase subunit C: gltA_2 (tca_00176), gltA_3 (tca_01614).
  Coenzyme F420 <=> Reduced coenzyme F420. Coenzyme F420 + Hydrogen <=> Reduced coenzyme F420 (R03025, EC 1.12.98.1). Catalysed by coenzyme F420 hydrogenase subunit alpha: tca_01254; coenzyme F420 hydrogenase subunit beta: tca_00175, tca_00310, tca_01251; coenzyme F420 hydrogenase subunit delta: hyaD (tca_01253); coenzyme F420 hydrogenase subunit gamma: ndhK (tca_01252).
  L-Aspartate 4-semialdehyde <=> (2S,4S)-4-Hydroxy-2,3,4,5-tetrahydrodipicolinate. L-Aspartate 4-semialdehyde + Pyruvate <=> (2S,4S)-4-Hydroxy-2,3,4,5-tetrahydrodipicolinate + H2O (R10147, EC 4.3.3.7). Catalysed by 4-hydroxy-tetrahydrodipicolinate synthase: dapA (tca_00768).
  Ammonia <=> L-Glutamine. ATP + L-Glutamate + Ammonia <=> ADP + Orthophosphate + L-Glutamine (R00253, EC 6.3.1.2). Catalysed by glutamine synthetase: glnA (tca_01520).
  Nitrogen <=> Ammonia. 16 ATP + Nitrogen + 8 Reduced ferredoxin + 8 H+ + 16 H2O <=> 16 Orthophosphate + 16 ADP + 8 Oxidized ferredoxin + 2 Ammonia + Hydrogen (R05185, EC 1.18.6.1). Catalysed by nitrogenase molybdenum-iron protein alpha chain: vnfD; nitrogenase iron protein NifH: nifH1_2; nitrogenase molybdenum-iron protein beta chain: nifK_1.
  Thiosulfate <=> Sulfite. Thiosulfate + Cyanide ion <=> Sulfite + Thiocyanate (R01931, EC 2.8.1.1). Catalysed by thiosulfate/3-mercaptopyruvate sulfurtransferase: rhdA (tca_00593).
  D-Glucose 1-phosphate <=> UDP-glucose. UTP + D-Glucose 1-phosphate <=> Diphosphate + UDP-glucose (R00289, EC 2.7.7.9). Catalysed by UTP--glucose-1-phosphate uridylyltransferase: gtaB (tca_00604).
  O-Phospho-L-serine <=> L-Serine. O-Phospho-L-serine + H2O <=> L-Serine + Orthophosphate (R00582, EC 3.1.3.3). Catalysed by phosphoserine phosphatase: SERB (tca_01576).
  D-Fructose 1-phosphate <=> Glycerone phosphate. D-Fructose 1-phosphate <=> Glycerone phosphate + D-Glyceraldehyde (R02568, EC 4.1.2.13). Catalysed by fructose 1,6-bisphosphate aldolase/phosphatase: tca_01633; fructose-bisphosphate aldolase / 2-amino-3,7-dideoxy-D-threo-hept-6-ulosonate synthase: griI.
  D-Glucose 1-phosphate <=> alpha-D-Glucose 6-phosphate (R00959, EC 5.4.2.2). Catalysed by phosphomannomutase / phosphoglucomutase: glmM_1 (tca_01533), glmM_3 (tca_01704).
  O-Phospho-L-homoserine <=> L-Threonine. O-Phospho-L-homoserine + H2O <=> L-Threonine + Orthophosphate (R01466, EC 4.2.3.1). Catalysed by threonine synthase: thrC (tca_00233).
  L-Homoserine <=> L-Aspartate 4-semialdehyde. L-Homoserine + NAD+ <=> L-Aspartate 4-semialdehyde + NADH + H+ (R01773, EC 1.1.1.3). Catalysed by homoserine dehydrogenase: hom_1 (tca_00383), hom_2 (tca_01189).
  L-Homoserine <=> L-Aspartate 4-semialdehyde. L-Homoserine + NADP+ <=> L-Aspartate 4-semialdehyde + NADPH + H+ (R01775, EC 1.1.1.3). Catalysed by homoserine dehydrogenase: hom_1, hom_2.
  L-Homoserine <=> O-Succinyl-L-homoserine. Succinyl-CoA + L-Homoserine <=> CoA + O-Succinyl-L-homoserine (R01777, EC 2.3.1.46). Catalysed by homoserine O-acetyltransferase/O-succinyltransferase: metX (tca_01758).
  (S)-Lactaldehyde <=> (S)-Lactate. (S)-Lactaldehyde + NAD+ + H2O <=> (S)-Lactate + NADH + H+ (R01446, EC 1.2.1.22). Catalysed by lactaldehyde dehydrogenase: safD (tca_00942).
  LL-2,6-Diaminoheptanedioate <=> meso-2,6-Diaminoheptanedioate (R02735, EC 5.1.1.7). Catalysed by diaminopimelate epimerase: dapF (tca_01288).
  meso-2,6-Diaminoheptanedioate <=> L-Lysine. meso-2,6-Diaminoheptanedioate <=> L-Lysine + CO2 (R00451, EC 4.1.1.20). Catalysed by diaminopimelate decarboxylase: lysA (tca_01289).
  L-Fuculose 1-phosphate <=> (S)-Lactaldehyde + Glycerone phosphate. L-Fuculose 1-phosphate <=> Glycerone phosphate + (S)-Lactaldehyde (R02262, EC 4.1.2.17). Catalysed by L-fuculose-phosphate aldolase: fucA (tca_01359).
  2-Carboxy-2,5-dihydro-5-oxofuran-2-acetate <=> 2-Oxo-2,3-dihydrofuran-5-acetate. 2-Carboxy-2,5-dihydro-5-oxofuran-2-acetate <=> 2-Oxo-2,3-dihydrofuran-5-acetate + CO2 (R03470, EC 4.1.1.44). Catalysed by 4-carboxymuconolactone decarboxylase: tca_00214.
  2,3,4,5-Tetrahydrodipicolinate <=> (2S,4S)-4-Hydroxy-2,3,4,5-tetrahydrodipicolinate. 2,3,4,5-Tetrahydrodipicolinate + NAD+ + H2O <=> (2S,4S)-4-Hydroxy-2,3,4,5-tetrahydrodipicolinate + NADH + H+ (R04198, EC 1.17.1.8). Catalysed by 4-hydroxy-tetrahydrodipicolinate reductase: dapB (tca_00767).
  2,3,4,5-Tetrahydrodipicolinate <=> (2S,4S)-4-Hydroxy-2,3,4,5-tetrahydrodipicolinate. 2,3,4,5-Tetrahydrodipicolinate + NADP+ + H2O <=> (2S,4S)-4-Hydroxy-2,3,4,5-tetrahydrodipicolinate + NADPH + H+ (R04199, EC 1.17.1.8). Catalysed by 4-hydroxy-tetrahydrodipicolinate reductase: dapB.
  N-Succinyl-LL-2,6-diaminoheptanedioate <=> N-Succinyl-2-L-amino-6-oxoheptanedioate. N-Succinyl-LL-2,6-diaminoheptanedioate + 2-Oxoglutarate <=> N-Succinyl-2-L-amino-6-oxoheptanedioate + L-Glutamate (R04475, EC 2.6.1.17). Catalysed by acetylornithine/N-succinyldiaminopimelate aminotransferase: argD (tca_01291).
  2,4-Diamino-6-nitrotoluene <=> 2,4-Diamino-6-hydroxylaminotoluene (R08034, EC 1.2.7.1). Catalysed by pyruvate ferredoxin oxidoreductase alpha subunit: porA; pyruvate ferredoxin oxidoreductase beta subunit: tca_01684; pyruvate ferredoxin oxidoreductase delta subunit: porD_2; pyruvate ferredoxin oxidoreductase gamma subunit: porC; anaerobic carbon-monoxide dehydrogenase iron sulfur subunit: cooF_1, cooF_3, hyfA.

Other genes on the map
  metN (tca_00135): Methionine import ATP-binding protein MetN [K00400]
  glnQ (tca_00976): Glutamine transport ATP-binding protein GlnQ [K00400]
  tca_01123: hypothetical protein [K03421]
  tca_01087: hypothetical protein [K03422]
  tca_01124: hypothetical protein [K03422]

Name of this pathway: Microbial metabolism in diverse environments - Methanothermobacter sp. EMTCatA1
KEGG pathway mete01120
Class: Pathway map

Modules complete in this genome
  Coenzyme M biosynthesis (M00358)
  Methanogenesis, acetate => methane (M00357)
  F420 biosynthesis, archaea (M00378)
  Incomplete reductive citrate cycle, acetyl-CoA => oxoglutarate (M00620)
  Acetyl-CoA pathway, CO2 => acetyl-CoA (M00422)
  2-Oxocarboxylic acid chain extension, 2-oxoglutarate => 2-oxoadipate => 2-oxopimelate => 2-oxosuberate (M00608)
  Methanogenesis, CO2 => methane (M00567)
  Pentose phosphate pathway, archaea, fructose-6P => ribose-5P (M00580)
  CAM (Crassulacean acid metabolism), dark (M00168)
  Nitrogen fixation, nitrogen => ammonia (M00175)

Related pathways
  Glycolysis / Gluconeogenesis; Citrate cycle (TCA cycle); Pentose phosphate pathway; Fructose and mannose metabolism; Purine metabolism; Glycine, serine and threonine metabolism; Lysine biosynthesis; Lysine degradation; Tyrosine metabolism; Phenylalanine metabolism; Benzoate degradation; Inositol phosphate metabolism; Pyruvate metabolism; Glyoxylate and dicarboxylate metabolism; Nitrotoluene degradation; Methane metabolism; Carbon fixation by Calvin cycle; Other carbon fixation pathways; Vitamin B6 metabolism; Nicotinate and nicotinamide metabolism; Nitrogen metabolism; Sulfur metabolism
